Taurine and hypotaurine metabolism in Fusobacterium varium ATCC 27725
Subsystem of 469618.10 (emmamglass/Bacterial_Pathogens_GENRE_Database), a genome-scale metabolic model of Fusobacterium varium ATCC 27725. It holds 3 reactions and 8 genes.
The model file names no subsystems; reactions are grouped by the subsystem or pathway that their identifiers have in BiGG, VMH, KEGG or MetaCyc, so a group may be only a fragment of its pathway.
Gene identifiers with a prefix, such as ful:C4N20_01465, appear to be sequence matches in KEGG and can belong to other species.

1. Acetyl-Coa:Phosphate Acetyltransferase (rxn34298_c), EC 2.3.1.8
   Phosphate + Acetyl-CoA ⇌ Acetylphosphate + CoA  (cytosol)
   Genes: ful:C4N20_01465 or fva:FV113G1_09980 or fva:FV113G1_32190 or rtg:NCTC13098_06494

2. Acetate Kinase (Ec:2.7.2.1) (rxn34299_c), EC 2.7.2.15
   ATP + Acetate ⇌ ADP + Acetylphosphate  (cytosol)
   Genes: fva:FV113G1_09970

3. (5-L-Glutamyl)-Peptide:Taurine 5-Glutamyltransferase (rxn06025_c), EC 2.3.2.2
   Taurine + (5-L-Glutamyl)-peptide ⇌ 5-Glutamyl-taurine + Peptide  (cytosol)
   Genes: ful:C4N20_09780 or ful:C4N20_10035 or fva:FV113G1_27300

Genes: ful:C4N20_01465, fva:FV113G1_09980, fva:FV113G1_32190, rtg:NCTC13098_06494, fva:FV113G1_09970, ful:C4N20_09780, ful:C4N20_10035, fva:FV113G1_27300